Model Exported from COBRA Toolbox (emilpaulitz/PCM): Nicotinate and nicotinamide metabolism
Organism: an organism or community that the file does not name
13 reactions and 2 genes.

1. NAD+ phosphohydrolase, EC 3.6.1.22, 3.6.1.9
   H2O, water + Nicotinamide adenine dinucleotide + 0.00900115 prot_Q94A82 → Adenosine 5-monophosphate + 2 H+, proton + Nicotinamide D-ribonucleotide  (chloroplast)
   Genes: At5g20070
   Rhea 11800, 11801; KEGG R00103; MetaNetX MNXR145755
   Note: Imported from aragem model, gpr from Uniprot

2. ATP:nicotinamide-nucleotide adenylyltransferase, EC 2.7.7.1, 2.7.7.18
   Adenosine 5-triphosphate + H+, proton + Nicotinamide D-ribonucleotide + 0.448082 prot_standard → Diphosphate, Pyrophosphate + Nicotinamide adenine dinucleotide  (chloroplast)
   Rhea 21360, 21361; KEGG R00137; MetaNetX MNXR95841
   Note: Evidence and GPR from Uniprot or BRENDA

3. nicotinamide amidohydrolase, EC 3.5.1.19
   H2O, water + H+, proton + Nicotinamide + 0.448082 prot_standard → Nicotinate + Ammonia  (chloroplast)
   Rhea 14545, 14546; KEGG R01268; MetaNetX MNXR101977
   Note: Evidence and GPR from Uniprot or BRENDA

4. 5-phospho-alpha-D-ribose 1-diphosphate:nicotinate ligase (ADP, diphosphate-forming), EC 6.3.4.21
   H2O, water + Adenosine 5-triphosphate + Nicotinate + 5-Phosphoribosyl 1-pyrophosphate + 0.448082 prot_standard → Adenosine 5-diphosphate + Orthophosphate + Diphosphate, Pyrophosphate + H+, proton + Nicotinic acid ribonucleotide  (chloroplast)
   Rhea 36163, 36164; KEGG R01724; MetaNetX MNXR188489
   Note: Evidence and GPR from Uniprot or BRENDA

5. ATP:nicotinamide-nucleotide adenylyltransferase, EC 2.7.7.1, 2.7.7.18
   Adenosine 5-triphosphate + H+, proton + Nicotinic acid ribonucleotide + 0.448082 prot_standard → Diphosphate, Pyrophosphate + Deamino-NAD+  (chloroplast)
   Rhea 22860, 22861; KEGG R03005; MetaNetX MNXR188513
   Note: Evidence and GPR from Uniprot or BRENDA

6. deamido-NAD+:ammonia ligase (AMP-forming), EC 6.3.1.5, 6.3.5.1
   Adenosine 5-triphosphate + Deamino-NAD+ + Ammonia + 0.448082 prot_standard → Adenosine 5-monophosphate + Diphosphate, Pyrophosphate + H+, proton + Nicotinamide adenine dinucleotide  (chloroplast)
   Rhea 21188, 21189; KEGG R00189; MetaNetX MNXR188487
   Note: Evidence and GPR from Uniprot or BRENDA

7. deamido-NAD+:L-glutamine amido-ligase (AMP-forming), EC 6.3.5.1
   H2O, water + Adenosine 5-triphosphate + Glutamine + Deamino-NAD+ + 0.448082 prot_standard → Adenosine 5-monophosphate + Diphosphate, Pyrophosphate + Glutamate + H+, proton + Nicotinamide adenine dinucleotide  (chloroplast)
   Rhea 24384, 24385; KEGG R00257; MetaNetX MNXR190938
   Note: Evidence and GPR from Uniprot or BRENDA

8. deamino-NAD+ nucleotidohydrolase, EC 3.6.1.22, 3.6.1.9
   H2O, water + Deamino-NAD+ + 0.00900115 prot_Q94A82 → Adenosine 5-monophosphate + 2 H+, proton + Nicotinic acid ribonucleotide  (chloroplast)
   Genes: At5g20070
   KEGG R03004; MetaNetX MNXR190936
   Note: Imported from aragem model, gpr from Uniprot

9. NADPH:NAD+ oxidoreductase, EC 1.6.1.1, 1.6.1.2, 1.6.1.3
   Nicotinamide adenine dinucleotide phosphate - reduced + Nicotinamide adenine dinucleotide + 0.448082 prot_standard → Nicotinamide adenine dinucleotide - reduced + Nicotinamide adenine dinucleotide phosphate  (chloroplast)
   Rhea 11692, 11693; KEGG R00112; MetaNetX MNXR101898

10. NADPH:NAD+ oxidoreductase (reversible), EC 1.6.1.1, 1.6.1.2, 1.6.1.3
   Nicotinamide adenine dinucleotide - reduced + Nicotinamide adenine dinucleotide phosphate + 0.448082 prot_standard → Nicotinamide adenine dinucleotide phosphate - reduced + Nicotinamide adenine dinucleotide  (chloroplast)
   Rhea 11692, 11693; KEGG R00112; MetaNetX MNXR101898

11. NADP+ 2'-phosphohydrolase, EC 3.1.3.108
   H2O, water + Nicotinamide adenine dinucleotide phosphate + 0.448082 prot_standard → Orthophosphate + Nicotinamide adenine dinucleotide  (chloroplast)
   Rhea 28050, 28051; KEGG R00118; MetaNetX MNXR101798
   Note: Evidence and GPR from Uniprot or BRENDA

12. L-aspartate:oxygen oxidoreductase, EC 1.4.3.16
   O2, oxygen + Aspartate + 1.56284 prot_G01294 → Hydrogen peroxide + iminoaspartate  (chloroplast)
   Genes: ATJea_5G22660
   Rhea 25876, 25877; KEGG R00481; MetaNetX MNXR198894

13. succinate-semialdehyde:NAD+ oxidoreductase, EC 1.2.1.16, 1.2.1.24
   H2O, water + Succinate semialdehyde + Nicotinamide adenine dinucleotide + 0.448082 prot_standard → Nicotinamide adenine dinucleotide - reduced + Succinate + H+, proton  (chloroplast)
   Rhea 13217, 13218; KEGG R00713; MetaNetX MNXR104540
   Note: Evidence and GPR from Uniprot or BRENDA